Photorhabdus luminescens subsp. laumondii TTO1 (ModelSEED/ProjectNotebooks): genome-scale metabolic model of Photorhabdus laumondii subsp. laumondii TTO1
File Photorhabdus luminescens subsp. laumondii TTO1.xml in the GitHub repository ModelSEED/ProjectNotebooks.

The model has 1351 reactions, 1159 metabolites and 880 genes. Metabolites by compartment: cytosol 1050, extracellular space 109.
The model file names no subsystems; reactions are grouped by the subsystem or pathway that their identifiers have in BiGG, VMH, KEGG or MetaCyc, so a group may be only a fragment of its pathway.

Subsystems (reactions, genes):
- Reactions with no subsystem: 366, 234
- Transport: 129, 147
- Exchange and demand reactions: 110, 0
- Purine metabolism: 70, 50
- Pyrimidine metabolism: 62, 42
- Porphyrin and chlorophyll metabolism: 46, 35
- Fatty acid biosynthesis: 32, 21
- Arginine and proline metabolism: 28, 26
- Glycine, serine and threonine metabolism: 24, 26
- Glycolysis / Gluconeogenesis: 20, 24
- Phenylalanine, tyrosine and tryptophan biosynthesis: 19, 21
- Fatty acid elongation: 18, 5
- Lipopolysaccharide biosynthesis: 18, 19
- Ubiquinone and other terpenoid-quinone biosynthesis: 17, 17
- Valine, leucine and isoleucine degradation: 17, 11
- Pentose phosphate pathway: 17, 15
- Cysteine and methionine metabolism: 16, 14
- Nicotinate and nicotinamide metabolism: 16, 14
- Histidine metabolism: 15, 13
- Alanine, aspartate and glutamate metabolism: 15, 19
- Terpenoid backbone biosynthesis: 14, 13
- Folate biosynthesis: 13, 12
- Pyruvate metabolism: 13, 13
- Vitamin B6 metabolism: 12, 9
- Glyoxylate and dicarboxylate metabolism: 12, 14
- Pantothenate and CoA biosynthesis: 12, 10
- Propanoate metabolism: 12, 13
- Citrate cycle (TCA cycle): 11, 9
- Amino sugar and nucleotide sugar metabolism: 11, 10
- Pentose and glucuronate interconversions: 11, 10
- Valine, leucine and isoleucine biosynthesis: 10, 9
- Phenylalanine metabolism: 10, 10
- Lysine biosynthesis: 9, 9
- Riboflavin metabolism: 9, 9
- One carbon pool by folate: 7, 5
- Tyrosine metabolism: 7, 9
- Glycerophospholipid metabolism: 6, 5
- Streptomycin biosynthesis: 6, 7
- Peptidoglycan biosynthesis: 6, 4
- Thiamine metabolism: 6, 5
- Galactose metabolism: 5, 6
- Inositol phosphate metabolism: 5, 5
- Glutathione metabolism: 5, 9
- Biotin metabolism: 4, 5
- beta-Alanine metabolism: 4, 4
- Glycerolipid metabolism: 4, 5
- Fatty Acid Degradation: 4, 5
- Lysine degradation: 3, 2
- Methane metabolism: 3, 4
- Sulfur metabolism: 3, 4
- Carotenoid biosynthesis: 3, 1
- superpathway of chorismate metabolism: 3, 4
- D-Glutamine and D-glutamate metabolism: 3, 3
- Fructose and mannose metabolism: 2, 2
- Carbon fixation in photosynthetic organisms: 2, 3
- Taurine and hypotaurine metabolism: 2, 2
- Nitrogen metabolism: 2, 3
- Lipid A-core biosynthesis (E. coli K-12): 2, 3
- Biosynthesis of siderophore group nonribosomal peptides: 2, 2
- aerobic respiration I (cytochrome c): 2, 9
- Benzoate degradation: 2, 2
- glycerol-3-phosphate to cytochrome bo oxidase electron transfer: 2, 1
- D-Alanine metabolism: 2, 3
- Starch and sucrose metabolism: 2, 2
- long-chain fatty acid activation: 2, 4
- Tryptophan metabolism: 2, 2
- L-lysine biosynthesis I: 1, 2
- enterobacterial common antigen biosynthesis: 1, 1
- Tropane, piperidine and pyridine alkaloid biosynthesis: 1, 0
- rubber biosynthesis: 1, 1
- molybdenum cofactor biosynthesis: 1, 3
- Naphthalene degradation: 1, 2
- Cyanoamino acid metabolism: 1, 1
- Aminobenzoate degradation: 1, 1
- ophiobolin F biosynthesis: 1, 3
- superpathway of methylglyoxal degradation: 1, 1
- superpathway of histidine, purine, and pyrimidine biosynthesis: 1, 2
- pentose phosphate pathway (oxidative branch) I: 1, 1
- pyruvate fermentation to hexanol (engineered): 1, 1
- superoxide radicals degradation: 1, 1
- Butanoate metabolism: 1, 2
- superpathway of phospholipid biosynthesis I (bacteria): 1, 3
- S-adenosyl-L-methionine cycle I: 1, 1
- superpathway of (Kdo)2-lipid A biosynthesis: 1, 1
- Carbon fixation pathways in prokaryotes: 1, 8
- sedoheptulose bisphosphate bypass: 1, 1
- ATP biosynthesis: 1, 9
- (aminomethyl)phosphonate degradation: 1, 1
- aminopropanol phosphate biosynthesis II: 1, 0
- glycerol degradation I: 1, 1

Biomass reaction Biomass: 9.05797e-05 Mg + 5.43478e-05 Ca2+ + 3.03619e-06 Menaquinone 8 + 5.4484e-06 S-Adenosyl-L-methionine + 6.08939e-06 ACP + 4.92951e-06 GDP + 0.025 DNA + 4.75692e-06 5-Methyltetrahydrofolate + 1.23518e-05 PPi + 1.37677e-06 Calomide + 1.46886e-05 Spermidine + 6.21118e-05 Cl- + 1.66889e-05 Diisoheptadecanoylphosphatidylglycerol + 8.89047e-06 Isoheptadecanoylcardiolipin (B. subtilis) + 0.05 mRNA + 2.26449e-05 Sulfate + 3.34448e-05 Zn2+ + 5.78168e-06 Riboflavin + 2.93376e-06 NADP + 3.6846e-05 Co2+ + 5.42123e-06 CDP + 3.45066e-05 Cu2+ + 40 H2O + 2.39418e-06 Siroheme + 3.88199e-05 Fe2+ + 8.83704e-06 Pyridoxal phosphate + 3.15338e-05 Peptidoglycan polymer (n subunits) + 3.09674e-06 2-Demethylmenaquinone 8 + 4.1806e-06 GTP + 2.84544e-06 CoA + 0.5 Protein + 1.66889e-05 Dianteisoheptadecanoylphosphatidylglycerol + 1.60875e-05 Phosphatidylglycerol dioctadecanoyl + 1.49844e-05 core oligosaccharide lipid A + 3.95257e-05 Mn2+ + 6.28299e-06 AMP + 4.90725e-06 Tetrahydrofolate + 3.54057e-06 Heme + 5.13927e-06 TPP + 3.88199e-05 fe3 + 40 ATP + 2.77639e-06 FAD + 5.57414e-05 K+ + 4.61553e-06 10-Formyltetrahydrofolate + 6.76407e-05 Bactoprenyl diphosphate + 2.99437e-06 Ubiquinone-8 + 2.41546e-05 Putrescine + 8.54993e-06 Stearoylcardiolipin (B. subtilis) + 6.75128e-06 CMP + 4.52899e-06 CTP + 6.00528e-06 GMP + 7.10429e-06 GSH + 8.89047e-06 Anteisoheptadecanoylcardiolipin (B. subtilis) + 3.28386e-06 NAD => 1.37677e-06 Cobinamide + 1.37677e-06 Dimethylbenzimidazole + 40 H+ + 40 ADP + Biomass + 3.15338e-05 Peptidoglycan polymer (n-1 subunits) + 6.08939e-06 apo-ACP + 40 Phosphate